penicillin G and penicillin V biosynthesis in an organism or community that the file does not name
Subsystem of Generated from BioCyc Pathway/Genome Database (bernardnguyen/RetSynth), a genome-scale metabolic model of an organism or community that the file does not name. It holds 3 reactions and 4 genes.

- isopenicillin N + H2O → 6-aminopenicillanate + L-2-aminoadipate in the CCO-CYTOSOL. RXN-17061, encoded by (G-10168) or (G-44242 and G-44241) or (G-34482).
- 6-aminopenicillanate + phenylacetyl-CoA → penicillin G + CoA + H+ in the CCO-CYTOSOL. RXN-17062, encoded by (G-10168) or (G-44242 and G-44241).
- penicillin G + phenoxyacetate ⇌ penicillin V + phenylacetate in the CCO-CYTOSOL. RXN-17100 (EC 2.3.1.-), encoded by G-10168.